Histidine metabolism in Lactobacillus crispatus
Subsystem of Lactobacillus crispatus strain UMNLC24 (Tjmoutinho/Lactobacillus), a genome-scale metabolic model of Lactobacillus crispatus. It holds 4 reactions and 4 genes.
The model file names no subsystems; reactions are grouped by the subsystem or pathway that their identifiers have in BiGG, VMH, KEGG or MetaCyc, so a group may be only a fragment of its pathway.

- H2O + Anserine <=> beta-Alanine + 1-Methylhistidine in the cytosol. beta-Alanyl-N(pai)-methyl-L-histidine hydrolase (EC 3.4.13.20, 3.4.13.5), encoded by 47770__SBML_DOTWSBML_DOT__peg_._684.
- H2O + N-Formyl-L-aspartate <=> L-Aspartate + Formate in the cytosol. N-Formyl-L-aspartate amidohydrolase (EC 3.5.1.15, 3.5.1.8), encoded by 47770__SBML_DOTWSBML_DOT__peg_._199.
- H+ + L-Histidine <=> CO2 + Histamine in the cytosol. L-histidine carboxy-lyase (histamine-forming) (EC 4.1.1.22, 4.1.1.28), encoded by 47770__SBML_DOTWSBML_DOT__peg_._359.
- L-Glutamate + 5-Formiminotetrahydrofolate <=> Tetrahydrofolate + N-Formimino-L-glutamate in the cytosol. 5-Formiminotetrahydrofolate:L-glutamate N-formiminotransferase (EC 2.1.2.5), encoded by 47770__SBML_DOTWSBML_DOT__peg_._535.

Genes: 47770__SBML_DOTWSBML_DOT__peg_._684, 47770__SBML_DOTWSBML_DOT__peg_._199, 47770__SBML_DOTWSBML_DOT__peg_._359, 47770__SBML_DOTWSBML_DOT__peg_._535